One subsystem of Model Exported from COBRA Toolbox (emilpaulitz/PCM), a genome-scale metabolic model of Arabidopsis thaliana: 4 reactions and 7 genes.

- Homocysteine + 5-Methyltetrahydropteroyltri-L-glutamate → L-Methionine + Tetrahydropteroyltri-L-glutamate in the chloroplast. 5-Methyltetrahydropteroyltri-L-glutamate:L-homocysteine S-methyltransferase (EC 2.1.1.14), encoded by lcl_NC_055994.1_prot_XP_042389211.1_1905 or lcl_NC_055995.1_prot_XP_042393964.1_2042 or lcl_NC_055995.1_prot_XP_042393965.1_2043.
- Adenosine 5-triphosphate + Homoserine → Adenosine 5-diphosphate + H+, proton + O-Phosphohomoserine in the chloroplast. H-Ser kinase (EC 2.7.1.39), encoded by LOC122019911 or LOC122023926 or LOC122043209.
- Dehydroalanine → 2-Iminopropanoate in the chloroplast. R11100 (EC 4.1.99.1, 4.1.99.2, 4.3.1.17, 4.3.3.8), encoded by P25306. Evidence and GPR from Uniprot or BRENDA
- H2O, water + 2-Iminopropanoate → Ammonia + Pyruvate in the chloroplast. 2-iminopropanoate aminohydrolase (EC 3.5.99.10, 4.1.99.1, 4.1.99.2, 4.3.1.17), encoded by P25306. Evidence and GPR from Uniprot or BRENDA

Genes: lcl_NC_055994.1_prot_XP_042389211.1_1905, lcl_NC_055995.1_prot_XP_042393964.1_2042, lcl_NC_055995.1_prot_XP_042393965.1_2043, LOC122019911, LOC122023926, LOC122043209, P25306

Subsystem: MetaCyc:L-methionine biosynthesis II